One subsystem of Path2Models BMID000000141268, a genome-scale metabolic model of Methanosphaera stadtmanae (strain ATCC 43021 / DSM 3091 / JCM 11832 / MCB-3): 9 reactions and 11 genes.
The model assigns no subsystems; reactions are grouped by the KEGG pathway of their KEGG reaction, so a group may be only a fragment of its pathway. Arrows are two-way because the pipeline did not curate directions.

- D-fructofuranose 1,6-bisphosphate(4-) <=> D-glyceraldehyde 3-phosphate + glycerone phosphate in the intracellular. D-fructose-1,6-bisphosphate D-glyceraldehyde-3-phosphate-lyase (glycerone-phosphate-forming) (EC 4.1.2.13), encoded by MSP_RS00450 or fbp or MetaCyc_GJEZ_91_MONOMER.
- glycerone phosphate <=> D-glyceraldehyde 3-phosphate in the intracellular. D-glyceraldehyde-3-phosphate aldose-ketose-isomerase (EC 5.3.1.1), encoded by tpiA or MetaCyc_GJEZ_1384_MONOMER.
- D-glyceraldehyde + glycerone phosphate <=> D-fructofuranose 1-phosphate(2-) in the intracellular. D-Fructose 1-phosphate D-glyceraldehyde-3-phosphate-lyase (EC 4.1.2.13), encoded by MSP_RS00450 or fbp or MetaCyc_GJEZ_91_MONOMER.
- (S)-lactaldehyde + glycerone phosphate <=> L-fuculose 1-phosphate(2-) in the intracellular. L-Fuculose-1-phosphate lactaldehyde-lyase (EC 4.1.2.17), encoded by MSP_RS07895.
- H2O + D-fructofuranose 1,6-bisphosphate(4-) <=> beta-D-fructofuranose 6-phosphate(2-) + phosphate in the intracellular. D-Fructose-1,6-bisphosphate 1-phosphohydrolase (EC 3.1.3.11), encoded by fbp.
- H(+) + D-fructofuranose 1,6-bisphosphate(4-) + ADP <=> ATP + beta-D-fructofuranose 6-phosphate(2-) in the intracellular. ATP:D-fructose-6-phosphate 1-phosphotransferase (EC 2.7.1.11), encoded by fbp.
- H(+) + D-fructofuranose 1,6-bisphosphate(4-) + phosphate <=> diphosphate(3-) + beta-D-fructofuranose 6-phosphate(2-) in the intracellular. diphosphate:D-fructose-6-phosphate 1-phosphotransferase (EC 2.7.1.90), encoded by fbp.
- alpha-D-mannose 1-phosphate(2-) <=> D-mannopyranose 6-phosphate(2-) in the intracellular. D-mannose 6-phosphate 1,6-phosphomutase (EC 5.4.2.8), encoded by glmM or MetaCyc_GJEZ_263_MONOMER or MetaCyc_GJEZ_1301_MONOMER.
- H2O + GDP-4-dehydro-6-deoxy-alpha-D-mannose(2-) <=> GDP-alpha-D-mannose in the intracellular. GDP-mannose 4,6-hydro-lyase (GDP-4-dehydro-6-deoxy-D-mannose-forming) (EC 4.2.1.47), encoded by MSP_RS04900 or MetaCyc_GJEZ_990_MONOMER.

Subsystem: Fructose and mannose metabolism